One subsystem of AGORA2 Campylobacter jejuni subsp jejuni RB922, a genome-scale metabolic model of Campylobacter jejuni subsp jejuni RB922, version 2.01: 8 reactions and 9 genes.

1. Ferrochelatase, Cytosol
   Fe2+ + Protoporphyrin -> 2 proton + Protoheme  (cytosol)
   Genes: CJMHH2_RS07240

2. glutamate-1-semialdehyde aminotransferase, EC 5.4.3.8
   L-Glutamate 1-semialdehyde <-> 5-Amino-4-oxopentanoate  (cytosol)
   Genes: CJMHH2_RS06095

3. Porphobilinogen Synthase, EC 4.2.1.24
   2 5-Amino-4-oxopentanoate -> 2 Water + proton + Porphobilinogen  (cytosol)
   Genes: CJMHH2_RS02575

4. Hydroxymethylbilane Synthase, EC 2.5.1.61, 4.3.1.8
   Water + 4 Porphobilinogen -> Hydroxymethylbilane + 4 Ammonium  (cytosol)
   Genes: CJMHH2_RS07035

5. Uroporphyrinogen-Iii Synthase, EC 4.2.1.75
   Hydroxymethylbilane -> Water + Uroporphyrinogen III  (cytosol)
   Genes: (CJMHH2_RS01235 or WP_002864257.1) or WP_019108797.1

6. Uroporphyrinogen Decarboxylase (Uroporphyrinogen Iii), EC 4.1.1.37
   4 proton + Uroporphyrinogen III -> 4 Carbon dioxide + Coproporphyrinogen III  (cytosol)
   Genes: CJMHH2_RS04935

7. Coproporphyrinogen Oxidase (O2 Required), EC 1.3.3.3
   Coproporphyrinogen III + 2 proton + O2 -> 2 Carbon dioxide + 2 Water + Protoporphyrinogen IX  (cytosol)
   Genes: CJMHH2_RS07660

8. uroporphyrinogen decarboxylase (uroporphyrinogen I), EC 4.1.1.37
   UroporphyrinogenI + 4 proton -> 4 Carbon dioxide + Coproporphyrinogen I  (cytosol)
   Genes: CJMHH2_RS04935

Genes: CJMHH2_RS07660, CJMHH2_RS07240, CJMHH2_RS06095, CJMHH2_RS07035, CJMHH2_RS02575, CJMHH2_RS01235, WP_002864257.1, WP_019108797.1, CJMHH2_RS04935

Subsystem: Heme synthesis